Acinetobacter_pittii_TG6411_SEED_model (opencobra/COBRA.papers): Reactions with no subsystem (part 1 of 3)
Organism: Acinetobacter pittii TG6411
468 reactions and 458 genes.

- H2O + N-Acyl-L-aspartate <-> L-Aspartate + Carboxylic acid in the cytosol_0. N-Acyl-L-aspartate amidohydrolase (EC 3.5.1.15), encoded by B801_RS0105220.
- H2O + gly-asp-L <-> Glycine + L-Aspartate in the cytosol_0. aminopeptidase (EC 3.4.13.18), encoded by (B801_RS0101670 or B801_RS0117350 or WP_002118165.1) or B801_RS0115255 or (B801_RS0101820 or B801_RS0100215) or B801_RS0101400.
- H2O + Gly-Phe <-> Glycine + L-Phenylalanine in the cytosol_0. Gly-Phe aminopeptidase (EC 3.4.11.2), encoded by (B801_RS0117350 or WP_002118165.1 or B801_RS0101670) or B801_RS0115255 or (B801_RS0100215 or B801_RS0101820) or B801_RS0101400.
- H2O + L-alanylglycine <-> Glycine + L-Alanine in the cytosol_0. aminopeptidase (EC 3.4.13.18), encoded by (B801_RS0101670 or WP_002118165.1 or B801_RS0117350) or B801_RS0115255 or (B801_RS0101820 or B801_RS0100215) or B801_RS0101400.
- H2O + Gly-Tyr <-> Glycine + L-Tyrosine in the cytosol_0. Gly-Try aminopeptidase (EC 3.4.11.2), encoded by (WP_002118165.1 or B801_RS0117350 or B801_RS0101670) or B801_RS0115255 or (B801_RS0100215 or B801_RS0101820) or B801_RS0101400.
- H2O + Gly-Gln <-> Glycine + L-Glutamine in the cytosol_0. aminopeptidase (EC 3.4.13.18), encoded by (WP_002118165.1 or B801_RS0117350 or B801_RS0101670) or B801_RS0115255 or (B801_RS0101820 or B801_RS0100215) or B801_RS0101400.
- H2O + Gly-Cys <-> Glycine + L-Cysteine in the cytosol_0. Gly-Cys aminopeptidase (EC 3.4.11.2), encoded by (B801_RS0101670 or WP_002118165.1 or B801_RS0117350) or B801_RS0115255 or (B801_RS0101820 or B801_RS0100215) or B801_RS0101400.
- H2O + gly-glu-L <-> L-Glutamate + Glycine in the cytosol_0. methionyl aminopeptidase, encoded by (WP_002118165.1 or B801_RS0117350 or B801_RS0101670) or B801_RS0115255 or (B801_RS0101820 or B801_RS0100215) or B801_RS0101400.
- ATP + L-Glutamate + 10-Formyltetrahydrofolate -> ADP + Phosphate + H+ + 10-Formyl-THF-L-glutamate in the cytosol_0. 10-Formyltetrahydrofolate:L-glutamate ligase (ADP-forming) (EC 6.3.2.12, 6.3.2.17), encoded by B801_RS0116460 and B801_RS0116460.
- 2-Oxoglutarate + Ornithine <-> H2O + L-Glutamate + H+ + 3,4-Dihydro-2H-Pyrrole-2-carboxylate in the cytosol_0. L ornithine 2 oxoglutarate aminotransferase (EC 2.6.1.13, 2.6.1.68), encoded by WP_025466596.1.
- H2O + ala-L-glu-L <-> L-Glutamate + L-Alanine in the cytosol_0. methionyl aminopeptidase, encoded by (B801_RS0101670 or B801_RS0117350 or WP_002118165.1) or B801_RS0115255 or (B801_RS0101820 or B801_RS0100215) or B801_RS0101400.
- 2-Oxoglutarate + 4-Hydroxy-L-glutamate <-> L-Glutamate + 4-Hydroxy-2-oxoglutarate in the cytosol_0. 4-Hydroxy-L-glutamate:2-oxoglutarate aminotransferase (EC 2.6.1.23), encoded by WP_002118408.1 or B801_RS0106150 or B801_RS0107455 or B801_RS0105520 or B801_RS0109170 or B801_RS0115025 or B801_RS0113175 or B801_RS0117145 or B801_RS0111610.
- L-Glutamate + H+ + L-3-Cyanoalanine -> H2O + CO2 + gamma-Glutamyl-3-aminopropiononitrile in the cytosol_0. gamma glutamyltranspeptidase family protein (EC 2.3.2.2), encoded by B801_RS0104400.
- ATP + L-Glutamate + H+ <-> ADP + L-Glutamyl 1-phosphate in the cytosol_0. ATP:L-glutamate 1-phosphotransferase (EC 2.7.2.13), encoded by WP_017399490.1 or B801_RS0109485.
- 0.00309647 NAD + 0.00309647 Cu2+ + 0.00309647 Mn2+ + 0.219088 L-Glutamine + 0.00309647 Riboflavin + 0.00309647 fe3 + 0.135407 GTP + 0.00309647 Zn2+ + 0.0124335 dCTP + 0.179456 L-Serine + RNA transcription + 0.00309647 Putrescine + 0.184355 L-Proline + 0.0124335 dGTP + 0.00309647 Pyridoxal phosphate + 0.200831 L-Asparagine + 0.0841036 CTP + 0.00309647 Mg + 0.00309647 Spermidine + 0.50987 Glycine + 0.211073 L-Threonine + 0.0196116 TTP + 0.00309647 5-Methyltetrahydrofolate + 0.00309647 2-Demethylmenaquinone 8 + 40.1102 ATP + 0.00309647 ACP + 0.00309647 NADP + Protein biosynthesis + 0.120677 L-Tyrosine + 0.127801 L-Methionine + 0.0792636 L-Histidine + 0.375389 L-Leucine + 0.241799 L-Isoleucine + 0.00309647 CoA + 0.00309647 10-Formyltetrahydrofolate + 0.010648 phosphatidylethanolamine dioctadecanoyl + 0.0908319 UTP + 0.352233 L-Valine + 0.00309647 Ca2+ + 0.0472019 L-Tryptophan + 0.00309647 Menaquinone 8 + 0.00309647 Heme + 0.00309647 Sulfate + 0.154519 L-Phenylalanine + 0.0250106 core oligosaccharide lipid A + 0.00309647 Cl- + 0.00309647 Calomide + 0.0196116 dATP + DNA replication + 0.010648 Anteisoheptadecanoylcardiolipin (B. subtilis) + 0.200831 L-Aspartate + 0.246697 L-Arginine + 0.00309647 Siroheme + 35.5403 H2O + 0.010648 Dianteisoheptadecanoylphosphatidylglycerol + 0.010648 Phosphatidylglycerol dioctadecanoyl + 0.285438 L-Lysine + 0.00309647 S-Adenosyl-L-methionine + 0.010648 Isoheptadecanoylcardiolipin (B. subtilis) + 0.00309647 Ubiquinone-8 + 0.00309647 GSH + 0.0250106 Peptidoglycan polymer (n subunits) + 0.00309647 TPP + 0.219088 L-Glutamate + 0.010648 Diisoheptadecanoylphosphatidylglycerol + 0.0761465 L-Cysteine + 0.010648 Stearoylcardiolipin (B. subtilis) + 0.00309647 Tetrahydrofolate + 0.427934 L-Alanine + 0.010648 Diisoheptadecanoylphosphatidylethanolamine + 0.00309647 FAD + 0.00309647 K+ + 0.00309647 Fe2+ + 0.00309647 Co2+ + 0.010648 Dianteisoheptadecanoylphosphatidylethanolamine + 0.0250106 Bactoprenyl diphosphate -> 0.484608 PPi + Biomass + 0.00309647 apo-ACP + 39.9969 Phosphate + 0.00309647 Dimethylbenzimidazole + 0.0250106 Peptidoglycan polymer (n-1 subunits) + 0.00309647 Cobinamide + 40 ADP + 40 H+ in the cytosol_0. GramNegativeBiomass auto biomass, no gene assigned.
- Undecaprenyl-diphospho-N-acetylmuramoyl--N-acetylglucosamine-L-ala-D-glu-meso-2-6-diaminopimeloyl-D-ala-D-ala + Peptidoglycan polymer (n-1 subunits) <-> Bactoprenyl diphosphate + Peptidoglycan polymer (n subunits) in the cytosol_0. Peptidoglycan subunit synthesis, encoded by B801_RS0118775 or B801_RS0101455.
- H2O + ala-L-Thr-L <-> L-Alanine + L-Threonine in the cytosol_0. methionyl aminopeptidase, encoded by (B801_RS0101670 or WP_002118165.1 or B801_RS0117350) or B801_RS0115255 or (B801_RS0101820 or B801_RS0100215) or B801_RS0101400.
- H2O + Ala-Gln <-> L-Alanine + L-Glutamine in the cytosol_0. aminopeptidase (EC 3.4.13.18), encoded by (B801_RS0101670 or WP_002118165.1 or B801_RS0117350) or B801_RS0115255 or (B801_RS0100215 or B801_RS0101820) or B801_RS0101400.
- H2O + ala-L-asp-L <-> L-Alanine + L-Aspartate in the cytosol_0. aminopeptidase (EC 3.4.13.18), encoded by (B801_RS0101670 or B801_RS0117350 or WP_002118165.1) or B801_RS0115255 or (B801_RS0100215 or B801_RS0101820) or B801_RS0101400.
- H2O + Ala-His <-> L-Alanine + L-Histidine in the cytosol_0. aminopeptidase (EC 3.4.13.18), encoded by (B801_RS0101670 or B801_RS0117350 or WP_002118165.1) or B801_RS0115255 or (B801_RS0101820 or B801_RS0100215) or B801_RS0101400.
- H2O + H+ + met-L-ala-L <-> L-Alanine + L-Methionine in the cytosol_0. methionyl aminopeptidase, encoded by (B801_RS0101670 or B801_RS0117350 or WP_002118165.1) or B801_RS0115255 or (B801_RS0101820 or B801_RS0100215) or B801_RS0101400.
- H2O + Gly-Met <-> Glycine + L-Methionine in the cytosol_0. aminopeptidase (EC 3.4.13.18), encoded by (B801_RS0101670 or B801_RS0117350 or WP_002118165.1) or B801_RS0115255 or (B801_RS0100215 or B801_RS0101820) or B801_RS0101400.
- H2O + Gly-Leu <-> Glycine + L-Leucine in the cytosol_0. Gly-Leu aminopeptidase (EC 3.4.11.2), encoded by (B801_RS0117350 or WP_002118165.1 or B801_RS0101670) or B801_RS0115255 or (B801_RS0100215 or B801_RS0101820) or B801_RS0101400.
- GSH + [Glu(-Cys)]n-Gly <-> Glycine + [Glu(-Cys)]n+1-Gly in the cytosol_0. Glutathione poly4 glutamyl cysteinylglycine 4 glutamylcysteinyltransferase (EC 2.3.2.15), encoded by WP_017398871.1.
- H2O + gly-asn-L <-> Glycine + L-Asparagine in the cytosol_0. methionyl aminopeptidase, encoded by (WP_002118165.1 or B801_RS0117350 or B801_RS0101670) or B801_RS0115255 or (B801_RS0101820 or B801_RS0100215) or B801_RS0101400.
- ATP + NH3 + L-Aspartate <-> ADP + Phosphate + H+ + L-Asparagine in the cytosol_0. L-Aspartate:ammonia ligase (ADP-forming) (EC 6.3.1.4), encoded by WP_017399667.1.
- H2O + 2 NAD + L-Histidinol <-> 2 NADH + 3 H+ + L-Histidine in the cytosol_0. L-Histidinol:NAD+ oxidoreductase (EC 1.1.1.23), encoded by WP_025466607.1 or B801_RS0114525.
- ATP + L-Tyrosine + L-Cysteine + 1-deoxy-D-xylulose5-phosphate -> H2O + CO2 + PPi + AMP + L-Alanine + 2 H+ + 4-Methyl-5--2-phosphoethyl-thiazole + 4-Hydroxy-benzylalcohol in the cytosol_0. thiazole phosphate synthesis, encoded by B801_RS0101350 and (WP_017399103.1 or B801_RS0106220) and B801_RS0101345 and unknown genes and B801_RS0115165.
- H2O + O2 + Prenyl-L-cysteine <-> H2O2 + L-Cysteine + Prenal in the cytosol_0. S-prenyl-L-cysteine:oxygen oxidoreductase (EC 1.8.3.5), encoded by WP_004794799.1.
- H2O + N-Acyl-L-amino acid <-> Carboxylic acid + H+ + L-Amino acid in the cytosol_0. N-Acyl-L-amino-acid amidohydrolase (EC 3.5.1.14), encoded by WP_017400242.1.
- H2O + Amide <-> NH3 + Carboxylic acid in the cytosol_0. rxn07056 (EC 3.5.1.1, 3.5.1.12, 3.5.1.19), encoded by B801_RS0104800 or WP_017398916.1.
- Ornithine + 2-Oxo acid <-> H+ + L-Glutamate5-semialdehyde + L-Amino acid in the cytosol_0. L-Ornithine:2-oxo-acid aminotransferase (EC 2.6.1.13), encoded by WP_025466596.1.
- 24 UDP-glucose + Palmitoyllipoteichoic acid (n=24), linked, unsubstituted <-> 24 UDP + Palmitoyllipoteichoic acid (n=24), linked, glucose substituted in the cytosol_0. palmitoyl-lipoteichoic acid synthesis (n=24), linked, glucose substituted (EC 2.4.1.52), encoded by B801_RS0110810 or B801_RS0116630.
- 2 H2O + 2 H+ + Methylenediurea <-> CO2 + 2 NH3 + N-(Hydroxymethyl)urea in the cytosol_0. Methylenediurea aminohydrolase (EC 3.5.3.21), encoded by WP_017399859.1 or B801_RS0112870.
- H2O + N-(Aminomethyl)urea <-> NH3 + N-(Hydroxymethyl)urea in the cytosol_0. N-(Aminomethyl)urea aminohydrolase (EC 3.5.3.21), encoded by WP_017399859.1 or B801_RS0112870.
- ATP + CoA + fa6 -> PPi + AMP + fa6coa in the cytosol_0. FACOAL160(ISO) (EC 6.2.1.3), encoded by B801_RS0111575 or B801_RS0111590 or WP_002121274.1 or B801_RS0106385 or B801_RS0103225 or B801_RS0114980.
- fa6coa + 1-isohexadecanoyl-sn-glycerol 3-phosphate -> CoA + H+ + 1,2-diisohexadecanoyl-sn-glycerol 3-phosphate in the cytosol_0. isohexadecanoyl-1-acylglycerol-3-phosphate O-acyltransferase (EC 2.3.1.51), encoded by B801_RS0115830 or B801_RS0102570.
- CTP + 1,2-diisohexadecanoyl-sn-glycerol 3-phosphate <-> PPi + H+ + CDP-1,2-diisohexadecanoylglycerol in the cytosol_0. isohexadecanoyl-phosphatidate cytidylyltransferase (EC 2.7.7.41), encoded by WP_017385994.1 or B801_RS0105105.
- L-Serine + CDP-1,2-diisohexadecanoylglycerol -> CMP + 2 H+ + Diisohexadecanoylphosphatidylserine in the cytosol_0. isohexadecanoyl-CDPdiacylglycerol-serine O-phosphatidyltransferase (EC 2.7.8.8), encoded by WP_002119541.1 or B801_RS0117855.
- 2 H+ + Diisohexadecanoylphosphatidylserine <-> CO2 + Diisohexadecanoylphosphatidylethanolamine in the cytosol_0. isohexadecanoyl-phosphatidylserine decarboxylase (EC 4.1.1.65), encoded by WP_017398996.1 or B801_RS0105470.
- Glycerol-3-phosphate + CDP-1,2-diisohexadecanoylglycerol <-> CMP + Diisohexadecanoylphosphatidylglycerophosphate in the cytosol_0. isohexadecanoyl-CDPdiacylglycerol:sn-glycerol-3-phosphate 3-phosphatidyltransferase (EC 2.7.8.5), encoded by WP_002114808.1 or B801_RS0102785.
- H2O + Diisohexadecanoylphosphatidylglycerophosphate -> Phosphate + H+ + Diisohexadecanoylphosphatidylglycerol in the cytosol_0. isohexadecanoyl-Phosphatidylglycerophosphate phosphohydrolase (EC 3.1.3.27), encoded by B801_RS0105405 or WP_017398990.1.
- 2 Diisohexadecanoylphosphatidylglycerol <-> Glycerol + Isohexadecanoylcardiolipin (B. subtilis) in the cytosol_0. isohexadecanoyl-cardiolipin synthase, encoded by B801_RS0102575 or B801_RS0104275.
- 2 Phosphatidylglycerol dioctadecanoyl <-> Glycerol + Stearoylcardiolipin (B. subtilis) in the cytosol_0. stearoyl-cardiolipin synthase, encoded by B801_RS0102575 or B801_RS0104275.
- 2 Diisoheptadecanoylphosphatidylglycerol <-> Glycerol + Isoheptadecanoylcardiolipin (B. subtilis) in the cytosol_0. isoheptadecanoyl-cardiolipin synthase, encoded by B801_RS0102575 or B801_RS0104275.
- 2 Dianteisoheptadecanoylphosphatidylglycerol <-> Glycerol + Anteisoheptadecanoylcardiolipin (B. subtilis) in the cytosol_0. anteisoheptadecanoyl-cardiolipin synthase, encoded by B801_RS0104275 or B801_RS0102575.
- 2 Phosphatidylglycerol ditetradecanoyl <-> Glycerol + Myristoylcardiolipin (B. subtilis) in the cytosol_0. myristoyl-cardiolipin synthase, encoded by B801_RS0102575 or B801_RS0104275.
- 2 Diisopentadecanoylphosphatidylglycerol <-> Glycerol + Isopentadecanoylcardiolipin (B. subtilis) in the cytosol_0. isopentadecanoyl-cardiolipin synthase, encoded by B801_RS0102575 or B801_RS0104275.
- 2 Phosphatidylglycerol dihexadecanoyl <-> Glycerol + Palmitoylcardiolipin (B. subtilis) in the cytosol_0. palmitoyl-cardiolipin synthase, encoded by B801_RS0104275 or B801_RS0102575.
- 2 Diisotetradecanoylphosphatidylglycerol <-> Glycerol + Isotetradecanoylcardiolipin (B. subtilis) in the cytosol_0. isotetradecanoyl-cardiolipin synthase, encoded by B801_RS0102575 or B801_RS0104275.
- 2 Dianteisopentadecanoylphosphatidylglycerol <-> Glycerol + Anteisopentadecanoylcardiolipin (B. subtilis) in the cytosol_0. anteisopentadecanoyl-cardiolipin synthase, encoded by B801_RS0104275 or B801_RS0102575.
- ATP + 1,2-Diisohexadecanoyl-sn-glycerol <-> ADP + 1,2-diisohexadecanoyl-sn-glycerol 3-phosphate in the cytosol_0. isohexadecanoyl-Diacylglycerol kinase (EC 2.7.1.107), encoded by WP_002114723.1 or WP_017399635.1 or B801_RS0110630 or WP_002118962.1.
- Glycerol-3-phosphate + fa6coa -> CoA + 1-isohexadecanoyl-sn-glycerol 3-phosphate in the cytosol_0. isohexadecanoyl-glycerol-3-phosphate O-acyltransferase (EC 2.3.1.15), encoded by B801_RS0118235.
- CoA + 2 H+ + 14-methyl-pentadecanoyl-ACP <-> fa6coa + ACP in the cytosol_0. 14-methyl-pentadecanoyl-ACP:[acyl-carrier-protein] transferase (EC 2.3.1.0), encoded by B801_RS0112250 or B801_RS0106095 or WP_017399798.1.
- CoA + Myristoyl-ACP <-> Myristoyl-CoA + ACP in the cytosol_0. Acyl carrier protein acetyltransferase, encoded by WP_017399798.1 or B801_RS0106095 or B801_RS0112250.
- Glycerol-3-phosphate + Myristoyl-CoA -> CoA + 1-tetradecanoyl-sn-glycerol 3-phosphate in the cytosol_0. myristoyl-glycerol-3-phosphate O-acyltransferase (EC 2.3.1.15), encoded by B801_RS0118235.
- H+ + Myristoyl-ACP + 1-tetradecanoyl-sn-glycerol 3-phosphate -> ACP + 1,2-ditetradecanoyl-sn-glycerol 3-phosphate in the cytosol_0. 1-tetradecanoyl-sn-glycerol 3-phosphate O-acyltransferase (n-C14:0) (EC 2.3.1.51), encoded by B801_RS0115830 or B801_RS0102570.
- CoA + H+ + Octodecanoyl-ACP <-> strcoa + ACP in the cytosol_0. stearyl-ACP:[acyl-carrier-protein] transferase (EC 2.3.1.3), encoded by B801_RS0112250 or WP_017399798.1 or B801_RS0106095.
- H+ + strcoa + 1-octadecanoyl-sn-glycerol 3-phosphate -> CoA + 1,2-dioctadecanoyl-sn-glycerol 3-phosphate in the cytosol_0. stearoyl-1-acylglycerol-3-phosphate O-acyltransferase (EC 2.3.1.51), encoded by B801_RS0115830 or B801_RS0102570.
- CTP + 1,2-dioctadecanoyl-sn-glycerol 3-phosphate <-> PPi + H+ + CDP-1,2-dioctadecanoylglycerol in the cytosol_0. CDP-diacylglycerol synthetase (n-C18:0) (EC 2.7.7.41), encoded by WP_017385994.1 or B801_RS0105105.
- L-Serine + CDP-1,2-dioctadecanoylglycerol -> CMP + 2 H+ + phosphatidylserine dioctadecanoyl in the cytosol_0. Phosphatidylserine syntase (n-C18:0) (EC 2.7.8.8), encoded by B801_RS0117855 or WP_002119541.1.
- 2 H+ + phosphatidylserine dioctadecanoyl <-> CO2 + phosphatidylethanolamine dioctadecanoyl in the cytosol_0. Phosphatidylserine decarboxylase (n-C18:0) (EC 4.1.1.65), encoded by WP_017398996.1 or B801_RS0105470.
- Glycerol-3-phosphate + CDP-1,2-dioctadecanoylglycerol <-> CMP + Phosphatidylglycerophosphate dioctadecanoyl in the cytosol_0. Phosphatidylglycerol synthase (n-C18:0) (EC 2.7.8.5), encoded by B801_RS0102785 or WP_002114808.1.
- H2O + Phosphatidylglycerophosphate dioctadecanoyl -> Phosphate + H+ + Phosphatidylglycerol dioctadecanoyl in the cytosol_0. phosphatidylglycerol phosphate phosphatase (n-C18:0) (EC 3.1.3.27), encoded by B801_RS0105405 or WP_017398990.1.
- ATP + 1,2-Diacyl-sn-glycerol dioctadecanoyl <-> ADP + 1,2-dioctadecanoyl-sn-glycerol 3-phosphate in the cytosol_0. diacylglycerol kinase (n-C18:0) (EC 2.7.1.107), encoded by WP_002118962.1 or WP_002114723.1 or B801_RS0110630 or WP_017399635.1.
- CoA + 2 H+ + 13-methyl-tetra-decanoyl-ACP <-> fa3coa + ACP in the cytosol_0. 13-methyl-tetra-decanoyl-ACP:[acyl-carrier-protein] transferase (EC 2.3.1.0), encoded by B801_RS0112250 or WP_017399798.1 or B801_RS0106095.
- Glycerol-3-phosphate + fa3coa -> CoA + 1-isopentadecanoyl-sn-glycerol 3-phosphate in the cytosol_0. isopentadecanoyl-glycerol-3-phosphate O-acyltransferase (EC 2.3.1.15), encoded by B801_RS0118235.
- fa3coa + 1-isopentadecanoyl-sn-glycerol 3-phosphate -> CoA + H+ + 1,2-diisopentadecanoyl-sn-glycerol 3-phosphate in the cytosol_0. isopentadecanoyl-1-acylglycerol-3-phosphate O-acyltransferase (EC 2.3.1.51), encoded by B801_RS0115830 or B801_RS0102570.
- ATP + 1,2-Diisopentadecanoyl-sn-glycerol <-> ADP + 1,2-diisopentadecanoyl-sn-glycerol 3-phosphate in the cytosol_0. isopentadecanoyl-Diacylglycerol kinase (EC 2.7.1.107), encoded by WP_002118962.1 or WP_017399635.1 or B801_RS0110630 or WP_002114723.1.
- CTP + 1,2-diisopentadecanoyl-sn-glycerol 3-phosphate <-> PPi + H+ + CDP-1,2-diisopentadecanoylglycerol in the cytosol_0. isopentadecanoyl-phosphatidate cytidylyltransferase (EC 2.7.7.41), encoded by B801_RS0105105 or WP_017385994.1.
- Glycerol-3-phosphate + CDP-1,2-diisopentadecanoylglycerol <-> CMP + Diisopentadecanoylphosphatidylglycerophosphate in the cytosol_0. isopentadecanoyl-CDPdiacylglycerol:sn-glycerol-3-phosphate 3-phosphatidyltransferase (EC 2.7.8.5), encoded by WP_002114808.1 or B801_RS0102785.
- H2O + Diisopentadecanoylphosphatidylglycerophosphate -> Phosphate + H+ + Diisopentadecanoylphosphatidylglycerol in the cytosol_0. isopentadecanoyl-Phosphatidylglycerophosphate phosphohydrolase (EC 3.1.3.27), encoded by WP_017398990.1 or B801_RS0105405.
- L-Serine + CDP-1,2-diisopentadecanoylglycerol -> CMP + 2 H+ + Diisopentadecanoylphosphatidylserine in the cytosol_0. isopentadecanoyl-CDPdiacylglycerol-serine O-phosphatidyltransferase (EC 2.7.8.8), encoded by WP_002119541.1 or B801_RS0117855.
- 2 H+ + Diisopentadecanoylphosphatidylserine <-> CO2 + Diisopentadecanoylphosphatidylethanolamine in the cytosol_0. isopentadecanoyl-phosphatidylserine decarboxylase (EC 4.1.1.65), encoded by B801_RS0105470 or WP_017398996.1.
- 2-Methylbutyryl-CoA + ACP <-> CoA + H+ + 2-methylbutyryl-ACP in the cytosol_0. 2-methylbutanoyl-CoA:[acyl-carrier-protein] transferase (EC 2.3.1.0), encoded by WP_017399798.1 or B801_RS0106095 or B801_RS0112250.
- Malonyl-acyl-carrierprotein- + 2-methylbutyryl-ACP -> CO2 + ACP + 4-methyl-3-oxo-hexanoyl-ACP in the cytosol_0. 4-methyl-3-oxo-hexanoyl-ACP:malonyl-[acyl-carrier-protein] C-acyltransferase (decarboxylating) (EC 2.3.1.0), encoded by B801_RS0109075 and unknown gene.
- Isobutyryl-CoA + ACP <-> CoA + H+ + isobutyryl-ACP in the cytosol_0. 2-methylpropionyl-CoA:[acyl-carrier-protein] transferase (EC 2.3.1.0), encoded by B801_RS0112250 or B801_RS0106095 or WP_017399798.1.
- Malonyl-acyl-carrierprotein- + isobutyryl-ACP -> CO2 + ACP + 4-methyl-3-oxo-pentanoyl-ACP in the cytosol_0. 2-methylpropionyl-ACP:malonyl-[acyl-carrier-protein] C-acyltransferase (decarboxylating) (EC 2.3.1.0), encoded by unknown gene and B801_RS0109075.
- CoA + 2 H+ + 14-methyl-hexa-decanoyl-ACP <-> fa12coa + ACP in the cytosol_0. 14-methyl-hexa-decanoyl-ACP:[acyl-carrier-protein] transferase (EC 2.3.1.0), encoded by B801_RS0112250 or WP_017399798.1 or B801_RS0106095.
- fa12coa + 1-anteisoheptadecanoyl-sn-glycerol 3-phosphate -> CoA + H+ + 1,2-dianteisoheptadecanoyl-sn-glycerol 3-phosphate in the cytosol_0. anteisoheptadecanoyl-1-acylglycerol-3-phosphate O-acyltransferase (EC 2.3.1.51), encoded by B801_RS0102570 or B801_RS0115830.
- ATP + 1,2-Dianteisoheptadecanoyl-sn-glycerol <-> ADP + 1,2-dianteisoheptadecanoyl-sn-glycerol 3-phosphate in the cytosol_0. anteisoheptadecanoyl-Diacylglycerol kinase (EC 2.7.1.107), encoded by WP_002118962.1 or WP_002114723.1 or WP_017399635.1 or B801_RS0110630.
- CTP + 1,2-dianteisoheptadecanoyl-sn-glycerol 3-phosphate <-> PPi + H+ + CDP-1,2-dianteisoheptadecanoylglycerol in the cytosol_0. anteisoheptadecanoyl-phosphatidate cytidylyltransferase (EC 2.7.7.41), encoded by WP_017385994.1 or B801_RS0105105.
- L-Serine + CDP-1,2-dianteisoheptadecanoylglycerol -> CMP + 2 H+ + Dianteisoheptadecanoylphosphatidylserine in the cytosol_0. anteisoheptadecanoyl-CDPdiacylglycerol-serine O-phosphatidyltransferase (EC 2.7.8.8), encoded by WP_002119541.1 or B801_RS0117855.
- 2 H+ + Dianteisoheptadecanoylphosphatidylserine <-> CO2 + Dianteisoheptadecanoylphosphatidylethanolamine in the cytosol_0. anteisoheptadecanoyl-phosphatidylserine decarboxylase (EC 4.1.1.65), encoded by B801_RS0105470 or WP_017398996.1.
- Glycerol-3-phosphate + CDP-1,2-dianteisoheptadecanoylglycerol <-> CMP + Dianteisoheptadecanoylphosphatidylglycerophosphate in the cytosol_0. anteisoheptadecanoyl-CDPdiacylglycerol:sn-glycerol-3-phosphate 3-phosphatidyltransferase (EC 2.7.8.5), encoded by B801_RS0102785 or WP_002114808.1.
- H2O + Dianteisoheptadecanoylphosphatidylglycerophosphate -> Phosphate + H+ + Dianteisoheptadecanoylphosphatidylglycerol in the cytosol_0. anteisoheptadecanoyl-Phosphatidylglycerophosphate phosphohydrolase (EC 3.1.3.27), encoded by WP_017398990.1 or B801_RS0105405.
- Glycerol-3-phosphate + fa12coa -> CoA + 1-anteisoheptadecanoyl-sn-glycerol 3-phosphate in the cytosol_0. anteisoheptadecanoyl-glycerol-3-phosphate O-acyltransferase (EC 2.3.1.15), encoded by B801_RS0118235.
- CoA + 2 H+ + 12-methyl-tetra-decanoyl-ACP <-> fa4coa + ACP in the cytosol_0. 12-methyl-tetra-decanoyl-ACP:[acyl-carrier-protein] transferase (EC 2.3.1.0), encoded by B801_RS0112250 or WP_017399798.1 or B801_RS0106095.
- Glycerol-3-phosphate + fa4coa -> CoA + 1-anteisopentadecanoyl-sn-glycerol 3-phosphate in the cytosol_0. anteisopentadecanoyl-glycerol-3-phosphate O-acyltransferase (EC 2.3.1.15), encoded by B801_RS0118235.
- fa4coa + 1-anteisopentadecanoyl-sn-glycerol 3-phosphate -> CoA + H+ + 1,2-dianteisopentadecanoyl-sn-glycerol 3-phosphate in the cytosol_0. anteisopentadecanoyl-1-acylglycerol-3-phosphate O-acyltransferase (EC 2.3.1.51), encoded by B801_RS0115830 or B801_RS0102570.
- CTP + 1,2-dianteisopentadecanoyl-sn-glycerol 3-phosphate <-> PPi + H+ + CDP-1,2-dianteisopentadecanoylglycerol in the cytosol_0. anteisopentadecanoyl-phosphatidate cytidylyltransferase (EC 2.7.7.41), encoded by B801_RS0105105 or WP_017385994.1.
- L-Serine + CDP-1,2-dianteisopentadecanoylglycerol -> CMP + 2 H+ + Dianteisopentadecanoylphosphatidylserine in the cytosol_0. anteisopentadecanoyl-CDPdiacylglycerol-serine O-phosphatidyltransferase (EC 2.7.8.8), encoded by WP_002119541.1 or B801_RS0117855.
- 2 H+ + Dianteisopentadecanoylphosphatidylserine <-> CO2 + Dianteisopentadecanoylphosphatidylethanolamine in the cytosol_0. anteisopentadecanoyl-phosphatidylserine decarboxylase (EC 4.1.1.65), encoded by WP_017398996.1 or B801_RS0105470.
- Glycerol-3-phosphate + CDP-1,2-dianteisopentadecanoylglycerol <-> CMP + Dianteisopentadecanoylphosphatidylglycerophosphate in the cytosol_0. anteisopentadecanoyl-CDPdiacylglycerol:sn-glycerol-3-phosphate 3-phosphatidyltransferase (EC 2.7.8.5), encoded by WP_002114808.1 or B801_RS0102785.
- H2O + Dianteisopentadecanoylphosphatidylglycerophosphate -> Phosphate + H+ + Dianteisopentadecanoylphosphatidylglycerol in the cytosol_0. anteisopentadecanoyl-Phosphatidylglycerophosphate phosphohydrolase (EC 3.1.3.27), encoded by B801_RS0105405 or WP_017398990.1.
- ATP + 1,2-Dianteisopentadecanoyl-sn-glycerol <-> ADP + 1,2-dianteisopentadecanoyl-sn-glycerol 3-phosphate in the cytosol_0. anteisopentadecanoyl-Diacylglycerol kinase (EC 2.7.1.107), encoded by B801_RS0110630 or WP_017399635.1 or WP_002114723.1 or WP_002118962.1.
- CoA + 2 H+ + 12-methyl-tridecanoyl-ACP <-> fa1coa + ACP in the cytosol_0. 12-methyl-tridecanoyl-ACP:[acyl-carrier-protein] transferase (EC 2.3.1.0), encoded by WP_017399798.1 or B801_RS0106095 or B801_RS0112250.
- fa1coa + 1-isotetradecanoyl-sn-glycerol 3-phosphate -> CoA + H+ + 1,2-diisotetradecanoyl-sn-glycerol 3-phosphate in the cytosol_0. isotetradecanoyl-1-acylglycerol-3-phosphate O-acyltransferase (EC 2.3.1.51), encoded by B801_RS0115830 or B801_RS0102570.
- CTP + 1,2-diisotetradecanoyl-sn-glycerol 3-phosphate <-> PPi + H+ + CDP-1,2-diisotetradecanoylglycerol in the cytosol_0. isotetradecanoyl-phosphatidate cytidylyltransferase (EC 2.7.7.41), encoded by B801_RS0105105 or WP_017385994.1.
- L-Serine + CDP-1,2-diisotetradecanoylglycerol -> CMP + 2 H+ + Diisotetradecanoylphosphatidylserine in the cytosol_0. isotetradecanoyl-CDPdiacylglycerol-serine O-phosphatidyltransferase (EC 2.7.8.8), encoded by WP_002119541.1 or B801_RS0117855.
- 2 H+ + Diisotetradecanoylphosphatidylserine <-> CO2 + Diisotetradecanoylphosphatidylethanolamine in the cytosol_0. isotetradecanoyl-phosphatidylserine decarboxylase (EC 4.1.1.65), encoded by WP_017398996.1 or B801_RS0105470.
- Glycerol-3-phosphate + CDP-1,2-diisotetradecanoylglycerol <-> CMP + Diisotetradecanoylphosphatidylglycerophosphate in the cytosol_0. isotetradecanoyl-CDPdiacylglycerol:sn-glycerol-3-phosphate 3-phosphatidyltransferase (EC 2.7.8.5), encoded by B801_RS0102785 or WP_002114808.1.
- H2O + Diisotetradecanoylphosphatidylglycerophosphate -> Phosphate + H+ + Diisotetradecanoylphosphatidylglycerol in the cytosol_0. isotetradecanoyl-Phosphatidylglycerophosphate phosphohydrolase (EC 3.1.3.27), encoded by WP_017398990.1 or B801_RS0105405.
- ATP + 1,2-Diisotetradecanoyl-sn-glycerol <-> ADP + 1,2-diisotetradecanoyl-sn-glycerol 3-phosphate in the cytosol_0. isotetradecanoyl-Diacylglycerol kinase (EC 2.7.1.107), encoded by WP_017399635.1 or B801_RS0110630 or WP_002114723.1 or WP_002118962.1.
- Glycerol-3-phosphate + fa1coa -> CoA + 1-isotetradecanoyl-sn-glycerol 3-phosphate in the cytosol_0. isotetradecanoyl-glycerol-3-phosphate O-acyltransferase (EC 2.3.1.15), encoded by B801_RS0118235.
- CoA + 2 H+ + 15-methyl-hexa-decanoyl-ACP <-> fa11coa + ACP in the cytosol_0. 15-methyl-hexa-decanoyl-ACP:[acyl-carrier-protein] transferase (EC 2.3.1.0), encoded by B801_RS0112250 or B801_RS0106095 or WP_017399798.1.
- Glycerol-3-phosphate + fa11coa -> CoA + 1-isoheptadecanoyl-sn-glycerol 3-phosphate in the cytosol_0. isoheptadecanoyl-glycerol-3-phosphate O-acyltransferase (EC 2.3.1.15), encoded by B801_RS0118235.
- fa11coa + 1-isoheptadecanoyl-sn-glycerol 3-phosphate -> CoA + H+ + 1,2-diisoheptadecanoyl-sn-glycerol 3-phosphate in the cytosol_0. isoheptadecanoyl-1-acylglycerol-3-phosphate O-acyltransferase (EC 2.3.1.51), encoded by B801_RS0115830 or B801_RS0102570.
- ATP + 1,2-Diisoheptadecanoyl-sn-glycerol <-> ADP + 1,2-diisoheptadecanoyl-sn-glycerol 3-phosphate in the cytosol_0. isoheptadecanoyl-Diacylglycerol kinase (EC 2.7.1.107), encoded by WP_002118962.1 or WP_017399635.1 or B801_RS0110630 or WP_002114723.1.
- CTP + 1,2-diisoheptadecanoyl-sn-glycerol 3-phosphate <-> PPi + H+ + CDP-1,2-diisoheptadecanoylglycerol in the cytosol_0. isoheptadecanoyl-phosphatidate cytidylyltransferase (EC 2.7.7.41), encoded by B801_RS0105105 or WP_017385994.1.
- L-Serine + CDP-1,2-diisoheptadecanoylglycerol -> CMP + 2 H+ + Diisoheptadecanoylphosphatidylserine in the cytosol_0. isoheptadecanoyl-CDPdiacylglycerol-serine O-phosphatidyltransferase (EC 2.7.8.8), encoded by B801_RS0117855 or WP_002119541.1.
- 2 H+ + Diisoheptadecanoylphosphatidylserine <-> CO2 + Diisoheptadecanoylphosphatidylethanolamine in the cytosol_0. isoheptadecanoyl-phosphatidylserine decarboxylase (EC 4.1.1.65), encoded by WP_017398996.1 or B801_RS0105470.
- Glycerol-3-phosphate + CDP-1,2-diisoheptadecanoylglycerol <-> CMP + Diisoheptadecanoylphosphatidylglycerophosphate in the cytosol_0. isoheptadecanoyl-CDPdiacylglycerol:sn-glycerol-3-phosphate 3-phosphatidyltransferase (EC 2.7.8.5), encoded by B801_RS0102785 or WP_002114808.1.
- H2O + Diisoheptadecanoylphosphatidylglycerophosphate -> Phosphate + H+ + Diisoheptadecanoylphosphatidylglycerol in the cytosol_0. isoheptadecanoyl-Phosphatidylglycerophosphate phosphohydrolase (EC 3.1.3.27), encoded by B801_RS0105405 or WP_017398990.1.
- Isovaleryl-CoA + ACP <-> CoA + H+ + isovaleryl-ACP in the cytosol_0. 3-methylbutanoyl-CoA:[acyl-carrier-protein] transferase (EC 2.3.1.0), encoded by B801_RS0112250 or WP_017399798.1 or B801_RS0106095.
- Malonyl-acyl-carrierprotein- + isovaleryl-ACP -> CO2 + ACP + 5-methyl-3-oxo-hexanoyl-ACP in the cytosol_0. 3-methylbutanoyl-ACP:malonyl-[acyl-carrier-protein] C-acyltransferase (decarboxylating) (EC 2.3.1.0), encoded by unknown gene and B801_RS0109075.
- Myristoyl-ACP + 2 NADP + ACP + CO2 + H2O -> 2 H+ + Malonyl-acyl-carrierprotein- + 2 NADPH + Dodecanoyl-ACP in the cytosol_0. fatty-acyl-ACP synthase (n-C14:0ACP), mitochondrial, encoded by unknown gene.
- H+ + Dodecanoyl-ACP + 1-dodecanoyl-sn-glycerol 3-phosphate -> ACP + 1,2-didodecanoyl-sn-glycerol 3-phosphate in the cytosol_0. 1-tetradecanoyl-sn-glycerol 3-phosphate O-acyltransferase (n-C12:0) (EC 2.3.1.51), encoded by B801_RS0115830 or B801_RS0102570.
- CTP + 1,2-didodecanoyl-sn-glycerol 3-phosphate <-> PPi + H+ + CDP-1,2-didodecanoylglycerol in the cytosol_0. CDP-diacylglycerol synthetase (n-C12:0) (EC 2.7.7.41), encoded by WP_017385994.1 or B801_RS0105105.
- L-Serine + CDP-1,2-didodecanoylglycerol -> CMP + 2 H+ + phosphatidylserine didodecanoyl in the cytosol_0. Phosphatidylserine syntase (n-C12:0) (EC 2.7.8.8), encoded by B801_RS0117855 or WP_002119541.1.
- 2 H+ + phosphatidylserine didodecanoyl <-> CO2 + phosphatidylethanolamine didodecanoyl in the cytosol_0. Phosphatidylserine decarboxylase (n-C12:0) (EC 4.1.1.65), encoded by WP_017398996.1 or B801_RS0105470.
- Glycerol-3-phosphate + CDP-1,2-didodecanoylglycerol <-> CMP + Phosphatidylglycerophosphate didodecanoyl in the cytosol_0. Phosphatidylglycerol synthase (n-C12:0) (EC 2.7.8.5), encoded by WP_002114808.1 or B801_RS0102785.
- H2O + Phosphatidylglycerophosphate didodecanoyl -> Phosphate + H+ + Phosphatidylglycerol didodecanoyl in the cytosol_0. phosphatidylglycerol phosphate phosphatase (n-C14:0) (EC 3.1.3.27), encoded by WP_017398990.1 or B801_RS0105405.
- ATP + 1,2-Diacyl-sn-glycerol didodecanoyl <-> ADP + 1,2-didodecanoyl-sn-glycerol 3-phosphate in the cytosol_0. diacylglycerol kinase (n-C12:0) (EC 2.7.1.107), encoded by WP_002118962.1 or WP_017399635.1 or B801_RS0110630 or WP_002114723.1.
- Glycerol-3-phosphate + Dodecanoyl-ACP -> ACP + 1-dodecanoyl-sn-glycerol 3-phosphate in the cytosol_0. glycerol-3-phosphate acyltransferase (C12:0) (EC 2.3.1.15), encoded by B801_RS0118235.
- H2O + 1-dodecanoyl-sn-glycerol 3-phosphate <-> H+ + Glycerol-3-phosphate + ddca in the cytosol_0. Lysophospholipase L1 (2-acylglycerophosphotidate, n-C12:0) (periplasm) (EC 3.1.1.5), encoded by B801_RS0101580 or B801_RS0104790 or WP_002115207.1 or B801_RS0100250 or B801_RS0101785.
- H2O + 2-dodecanoyl-sn-glycerol 3-phosphate <-> 2 H+ + Glycerol-3-phosphate + ddca in the cytosol_0. Lysophospholipase L2 (2-acylglycerophosphotidate, n-C12:0) (EC 3.1.1.5), encoded by B801_RS0101785 or WP_002115207.1 or B801_RS0100250 or B801_RS0101580 or B801_RS0104790.
- H2O + 2-octadec-11-enoyl-sn-glycerol 3-phosphate <-> 2 H+ + Glycerol-3-phosphate + octadecenoate in the cytosol_0. Lysophospholipase L2 (2-acylglycerophosphotidate, n-C18:1) (EC 3.1.1.5), encoded by B801_RS0101785 or B801_RS0100250 or WP_002115207.1 or B801_RS0104790 or B801_RS0101580.
- H2O + 1-octadec-11-enoyl-sn-glycerol 3-phosphate <-> 2 H+ + Glycerol-3-phosphate + octadecenoate in the cytosol_0. Lysophospholipase L1 (2-acylglycerophosphotidate, n-C18:1) (periplasm) (EC 3.1.1.5), encoded by WP_002115207.1 or B801_RS0100250 or B801_RS0101785 or B801_RS0104790 or B801_RS0101580.
- H2O + 1-hexadecanoyl-sn-glycerol 3-phosphate <-> 2 H+ + Glycerol-3-phosphate + Palmitate in the cytosol_0. Lysophospholipase L1 (2-acylglycerophosphotidate, n-C16:0) (periplasm) (EC 3.1.1.5), encoded by WP_002115207.1 or B801_RS0100250 or B801_RS0101785 or B801_RS0101580 or B801_RS0104790.
- H+ + Glycerol-3-phosphate + Octadecanoyl-ACP -> ACP + 1-octadecanoyl-sn-glycerol 3-phosphate in the cytosol_0. glycerol-3-phosphate acyltransferase (C18:0) (EC 2.3.1.15), encoded by B801_RS0118235.
- H2O + 1-octadecanoyl-sn-glycerol 3-phosphate <-> H+ + Glycerol-3-phosphate + ocdca in the cytosol_0. Lysophospholipase L1 (2-acylglycerophosphotidate, n-C18:0) (periplasm) (EC 3.1.1.5), encoded by WP_002115207.1 or B801_RS0100250 or B801_RS0101785 or B801_RS0101580 or B801_RS0104790.
- Glycerol-3-phosphate + CDP-1,2-dihexadecanoylglycerol <-> CMP + Phosphatidylglycerophosphate dihexadecanoyl in the cytosol_0. Phosphatidylglycerol synthase (n-C16:0) (EC 2.7.8.5), encoded by B801_RS0102785 or WP_002114808.1.
- H2O + Phosphatidylglycerophosphate dihexadecanoyl -> Phosphate + H+ + Phosphatidylglycerol dihexadecanoyl in the cytosol_0. phosphatidylglycerol phosphate phosphatase (n-C16:0) (EC 3.1.3.27), encoded by B801_RS0105405 or WP_017398990.1.
- Glycerol-3-phosphate + CDP-1,2-dioctadec-11-enoylglycerol <-> CMP + Phosphatidylglycerophosphate dioctadec-11-enoyl in the cytosol_0. Phosphatidylglycerol synthase (n-C18:1) (EC 2.7.8.5), encoded by B801_RS0102785 or WP_002114808.1.
- H2O + Phosphatidylglycerophosphate dioctadec-11-enoyl -> Phosphate + H+ + Phosphatidylglycerol dioctadec-11-enoyl in the cytosol_0. phosphatidylglycerol phosphate phosphatase (n-C18:1) (EC 3.1.3.27), encoded by WP_017398990.1 or B801_RS0105405.
- H2O + 2-octadecanoyl-sn-glycerol 3-phosphate <-> 2 H+ + Glycerol-3-phosphate + ocdca in the cytosol_0. Lysophospholipase L2 (2-acylglycerophosphotidate, n-C18:0) (EC 3.1.1.5), encoded by B801_RS0104790 or B801_RS0101580 or B801_RS0100250 or WP_002115207.1 or B801_RS0101785.
- Glycerol-3-phosphate + Q <-> Glycerone-phosphate + QH2 in the cytosol_0. sn-glycerol 3-phosphate:ubiquinone oxidoreductase (EC 1.1.5.3), encoded by WP_017399636.1 or WP_002115297.1.
- Glycerol-3-phosphate + Chinone <-> Glycerone-phosphate + Quinol in the cytosol_0. sn-glycerol 3-phosphate:quinone oxidoreductase (EC 1.1.5.3), encoded by WP_002115297.1 or WP_017399636.1.
- H2O + Glycerone-phosphate -> Phosphate + Glycerone in the cytosol_0. Glycerone phosphate phosphohydrolase (alkaline optimum) (EC 3.1.3.1, 3.1.3.2), encoded by WP_017399640.1 or WP_017398797.1 or B801_RS19235 or B801_RS0103560.
- Formaldehyde + 2-(1,2-Dihydroxyethyl)-TPP <-> TPP + Glycerone in the cytosol_0. alpha,beta-Dihydroxyethyl-TPP:formaldehyde glycolaldehydetransferase (EC 2.2.1.3), encoded by WP_017400448.1.
- TPP + D-Xylulose5-phosphate <-> Glyceraldehyde3-phosphate + 2-(1,2-Dihydroxyethyl)-TPP in the cytosol_0. D xylulose 5 phosphate thiamin diphosphate glycolaldehydetransferase (EC 2.2.1.1, 2.2.1.3), encoded by WP_017400448.1.
- TPP + ALCTT <-> Pyruvate + 2-Hydroxyethyl-ThPP in the cytosol_0. 2-Acetolactate pyruvate-lyase (carboxylating) (EC 2.2.1.6), encoded by ((B801_RS0103850 or WP_002114824.1) and B801_RS0103845) or WP_017398824.1.
- H2O + H+ + 2,3-Diaminopropionate <-> 2 NH3 + Pyruvate in the cytosol_0. 2 3 diaminopropanoate ammonia lyase adding water pyruvate forming (EC 4.3.1.15), encoded by WP_005064397.1.
- H2O + H+ + O-Carbamoyl-L-serine <-> CO2 + 2 NH3 + Pyruvate in the cytosol_0. O carbamoyl L serine ammonia lyase decarboxylating pyruvate forming (EC 4.3.1.13), encoded by WP_017399174.1.
- H2O + FAD + H+ + D-Alanine <-> NH3 + Pyruvate + FADH2 in the cytosol_0. D-Amino acid dehydrogenase (EC 1.4.99.1), encoded by WP_002118025.1 or B801_RS0105045 or B801_RS0111695.
- 2-Oxobutyrate + 2-Hydroxyethyl-ThPP <-> TPP + 2-Aceto-2-hydroxybutanoate in the cytosol_0. (S)-2-Aceto-2-hydroxybutanoate pyruvate-lyase (carboxylating) (EC 2.2.1.6), encoded by (B801_RS0103845 and (WP_002114824.1 or B801_RS0103850)) or WP_017398824.1.
- H2O + 2-hexadec-9-enoyl-sn-glycerol 3-phosphate <-> 2 H+ + Glycerol-3-phosphate + hexadecenoate in the cytosol_0. Lysophospholipase L2 (2-acylglycerophosphotidate, n-C16:1) (EC 3.1.1.5), encoded by B801_RS0100250 or WP_002115207.1 or B801_RS0101785 or B801_RS0104790 or B801_RS0101580.
- Glycerol-3-phosphate + Menaquinone 8 -> Glycerone-phosphate + Menaquinol 8 in the cytosol_0. glycerol-3-phosphate dehydrogenase (menaquinone-8) (EC 1.1.99.5), encoded by B801_RS0110665.
- Fumarate + Menaquinol 8 <-> Succinate + Menaquinone 8 in the cytosol_0. fumarate reductase (EC 1.3.99.1), encoded by (B801_RS0115555 or WP_002116225.1) or (unknown gene and B801_RS0115560 and unknown genes and B801_RS0115565 and unknown gene) or ((B801_RS0115555 or WP_002116225.1) and B801_RS0115550).
- Fumarate + 2-Demethylmenaquinol 8 <-> Succinate + 2-Demethylmenaquinone 8 in the cytosol_0. fumarate reductase (EC 1.3.99.1), encoded by (WP_002116225.1 or B801_RS0115555) or (unknown gene and B801_RS0115565 and unknown genes and B801_RS0115560) or (B801_RS0115550 and (B801_RS0115555 or WP_002116225.1)).
- NADH + H+ + 2-Demethylmenaquinone 8 -> NAD + 2-Demethylmenaquinol 8 in the cytosol_0. quinone reductase (EC 1.6.5.2, 1.6.5.3), encoded by WP_017399275.1 or B801_RS0107585.
- S-Adenosyl-L-methionine + 2-Demethylmenaquinone 8 -> S-Adenosyl-homocysteine + Menaquinone 8 + H+ in the cytosol_0. S-adenosylmethione:2-demethylmenaquinone methyltransferase, encoded by unknown gene.